457412.0 (lanl/friendlyNets): Pyruvate metabolism
Organism: Ruminococcus sp. 5_1_39BFAA
7 reactions and 9 genes.
The model file names no subsystems; reactions are grouped by the subsystem or pathway that their identifiers have in BiGG, VMH, KEGG or MetaCyc, so a group may be only a fragment of its pathway.

1. oxaloacetate carboxy-lyase (pyruvate-forming) (rxn00162_c0), EC 1.1.1.38, 1.1.1.40, 4.1.1.112
   Oxaloacetate + H+ => CO2 + Pyruvate  (cytosol)
   Genes: EES77704.1 or EES77705.1

2. (R)-Lactate:NAD+ oxidoreductase (rxn00500_c0), EC 1.1.1.28
   D-Lactate + NAD <=> NADH + Pyruvate + H+  (cytosol)
   Genes: EES77763.1

3. ATP:pyruvate,phosphate phosphotransferase (rxn00151_c0), EC 2.7.9.1
   ATP + Phosphate + Pyruvate => PPi + AMP + Phosphoenolpyruvate + 2 H+  (cytosol)
   Genes: EES78378.1

4. Acetyl phosphate phosphohydrolase (rxn00227_c0), EC 3.6.1.7
   H2O + Acetylphosphate => Phosphate + Acetate + H+  (cytosol)
   Genes: EES75694.2

5. (S)-Malate:NADP+ oxidoreductase(oxaloacetate-decarboxylating) (rxn00161_c0), EC 1.1.1.40
   NADP + L-Malate => NADPH + CO2 + Pyruvate  (cytosol)
   Genes: EES77155.1

6. Acetyl-CoA:formate C-acetyltransferase (rxn00157_c0), EC 2.3.1.54
   Acetyl-CoA + Formate => CoA + Pyruvate  (cytosol)
   Genes: EES77012.1 or EES78230.2

7. (R)-S-Lactoylglutathione methylglyoxal-lyase (isomerizing) (rxn01834_c0), EC 4.4.1.5
   (R)-S-Lactoylglutathione <=> GSH + 2-Oxopropanal  (cytosol)
   Genes: EES78003.2

Genes: EES77704.1, EES77705.1, EES77763.1, EES78378.1, EES75694.2, EES77155.1, EES77012.1, EES78230.2, EES78003.2